# Lysine biosynthesis - Chlamydia trachomatis A/HAR-13
KEGG pathway cta00300
Organism: Chlamydia trachomatis A/HAR-13 (Prokaryotes > Bacteria > Chlamydiota > Chlamydia)
Projected from a reference pathway through KEGG orthologs, so not all of it need apply to this organism.
Class: Metabolism > Amino acid metabolism

## Lysine biosynthesis, DAP aminotransferase pathway, aspartate => lysine (module M00527, partly present)
(1) L-Aspartate => 4-Phospho-L-aspartate. ATP + L-Aspartate <=> ADP + 4-Phospho-L-aspartate (R00480, EC 2.7.2.4). Catalysed by aspartate kinase: lysC (CTA_0394).
(2) 4-Phospho-L-aspartate => L-Aspartate 4-semialdehyde. L-Aspartate 4-semialdehyde + Orthophosphate + NADP+ <=> 4-Phospho-L-aspartate + NADPH + H+ (R02291, EC 1.2.1.11). Catalysed by aspartate-semialdehyde dehydrogenase: asd (CTA_0395).
(3) L-Aspartate 4-semialdehyde => (2S,4S)-4-Hydroxy-2,3,4,5-tetrahydrodipicolinate. L-Aspartate 4-semialdehyde + Pyruvate <=> (2S,4S)-4-Hydroxy-2,3,4,5-tetrahydrodipicolinate + H2O (R10147, EC 4.3.3.7). Catalysed by 4-hydroxy-tetrahydrodipicolinate synthase: dapA (CTA_0393).
(4) (2S,4S)-4-Hydroxy-2,3,4,5-tetrahydrodipicolinate => 2,3,4,5-Tetrahydrodipicolinate. 2,3,4,5-Tetrahydrodipicolinate + NAD+ + H2O <=> (2S,4S)-4-Hydroxy-2,3,4,5-tetrahydrodipicolinate + NADH + H+ (R04198, EC 1.17.1.8). Catalysed by 4-hydroxy-tetrahydrodipicolinate reductase: dapB (CTA_0396). Alternatively: 2,3,4,5-Tetrahydrodipicolinate + NADP+ + H2O <=> (2S,4S)-4-Hydroxy-2,3,4,5-tetrahydrodipicolinate + NADPH + H+ (R04199, EC 1.17.1.8). Catalysed by 4-hydroxy-tetrahydrodipicolinate reductase: dapB.
(5) 2,3,4,5-Tetrahydrodipicolinate <=> LL-2,6-Diaminoheptanedioate. LL-2,6-Diaminoheptanedioate + 2-Oxoglutarate <=> 2,3,4,5-Tetrahydrodipicolinate + L-Glutamate + H2O (R07613, EC 2.6.1.83). Catalysed by LL-diaminopimelate aminotransferase: aspC (CTA_0425).
(6) LL-2,6-Diaminoheptanedioate <=> meso-2,6-Diaminoheptanedioate (R02735, EC 5.1.1.7). Catalysed by diaminopimelate epimerase: dapF (CTA_0470).
(7) meso-2,6-Diaminoheptanedioate => L-Lysine. Reaction R00451. No gene is listed for this step.

## Further reactions
- meso-2,6-Diaminoheptanedioate => UDP-N-acetylmuramoyl-L-alanyl-gamma-D-glutamyl-meso-2,6-diaminopimelate. ATP + UDP-N-acetylmuramoyl-L-alanyl-D-glutamate + meso-2,6-Diaminoheptanedioate <=> ADP + Orthophosphate + UDP-N-acetylmuramoyl-L-alanyl-gamma-D-glutamyl-meso-2,6-diaminopimelate (R02788, EC 6.3.2.13). Catalysed by UDP-N-acetylmuramoyl-L-alanyl-D-glutamate--2,6-diaminopimelate ligase: murE (CTA_0291).
- UDP-N-acetylmuramoyl-L-alanyl-gamma-D-glutamyl-meso-2,6-diaminopimelate => UDP-N-acetylmuramoyl-L-alanyl-D-glutamyl-6-carboxy-L-lysyl-D-alanyl-D-alanine. ATP + UDP-N-acetylmuramoyl-L-alanyl-gamma-D-glutamyl-meso-2,6-diaminopimelate + D-Alanyl-D-alanine <=> ADP + Orthophosphate + UDP-N-acetylmuramoyl-L-alanyl-D-glutamyl-6-carboxy-L-lysyl-D-alanyl-D-alanine (R04617, EC 6.3.2.10). Catalysed by UDP-N-acetylmuramoyl-tripeptide--D-alanyl-D-alanine ligase: murF (CTA_0826).
